Pathway: Metabolic pathways - Brucella ovis (part 5 of 7)
KEGG pathway bov01100
Organism: Brucella ovis (Prokaryotes > Bacteria > Alphaproteobacteria > Brucella)
Projected from a reference pathway through KEGG orthologs, so not all of it need apply to this organism.

Galactose degradation, Leloir pathway, galactose => alpha-D-glucose-1P (module M00632, partly present):
4) UDP-alpha-D-galactose <=> UDP-glucose. UDP-glucose <=> UDP-alpha-D-galactose (R00291, EC 5.1.3.2). Catalysed by UDP-glucose 4-epimerase: galE-2 (BOV_1030).

Further reactions:
* 3-Hydroxypropionyl-CoA <=> Propenoyl-CoA. 3-Hydroxypropionyl-CoA <=> Propenoyl-CoA + H2O (R03045, EC 4.2.1.17). Catalysed by enoyl-CoA hydratase: BOV_2097; 3-hydroxyacyl-CoA dehydrogenase / enoyl-CoA hydratase / 3-hydroxybutyryl-CoA epimerase: fadB.
* Propanoyl-CoA <=> (S)-Methylmalonyl-CoA. ATP + Propanoyl-CoA + HCO3- <=> ADP + Orthophosphate + (S)-Methylmalonyl-CoA (R01859, EC 6.4.1.3). Catalysed by propionyl-CoA carboxylase alpha subunit: pccA (BOV_1149).
* (S)-Methylmalonyl-CoA <=> (R)-Methylmalonyl-CoA. (R)-Methylmalonyl-CoA <=> (S)-Methylmalonyl-CoA (R02765, EC 5.1.99.1). Catalysed by methylmalonyl-CoA/ethylmalonyl-CoA epimerase: mce (BOV_0813).
* 3-Methylfumaryl-CoA <=> (3S)-Citramalyl-CoA. 3-Methylfumaryl-CoA + H2O <=> (3S)-Citramalyl-CoA (R09282, EC 4.2.1.153). Catalysed by 3-methylfumaryl-CoA hydratase: BOV_A0148.
* Catechol <=> 2-Hydroxymuconate semialdehyde. Catechol + Oxygen <=> 2-Hydroxymuconate semialdehyde (R00816, EC 1.13.11.2). Catalysed by catechol 2,3-dioxygenase: BOV_0840.
* 4-Methylcatechol <=> 2-Hydroxy-5-methyl-cis,cis-muconic semialdehyde. 4-Methylcatechol + Oxygen <=> 2-Hydroxy-5-methyl-cis,cis-muconic semialdehyde (R05295, EC 1.13.11.2). Catalysed by catechol 2,3-dioxygenase: BOV_0840.
* Pyruvate <=> Oxaloacetate. ATP + Pyruvate + HCO3- <=> ADP + Orthophosphate + Oxaloacetate (R00344, EC 6.4.1.1). Catalysed by pyruvate carboxylase: pyc (BOV_1716).
* (2S)-Ethylmalonyl-CoA <=> (2R)-Ethylmalonyl-CoA (R09979, EC 5.1.99.1). Catalysed by methylmalonyl-CoA/ethylmalonyl-CoA epimerase: mce.
* 2-Oxoglutarate <=> L-Glutamate. L-Glutamate + NADP+ + H2O <=> 2-Oxoglutarate + Ammonia + NADPH + H+ (R00248, EC 1.4.1.13, 1.4.1.4). Catalysed by glutamate dehydrogenase (NADP+): BOV_0218; glutamate synthase (NADPH) large chain: gltB (BOV_A0049); glutamate synthase (NADPH) small chain: gltD (BOV_A0050).
* 5'-Methylthioadenosine <=> 5-Methylthio-D-ribose. 5'-Methylthioadenosine + H2O <=> Adenine + 5-Methylthio-D-ribose (R01401, EC 3.2.2.9). Catalysed by adenosylhomocysteine nucleosidase: BOV_A0327.
* 5'-Methylthioadenosine <=> S-Methyl-5-thio-D-ribose 1-phosphate. 5'-Methylthioadenosine + Orthophosphate <=> Adenine + S-Methyl-5-thio-D-ribose 1-phosphate (R01402, EC 2.4.2.28). Catalysed by purine-nucleoside/S-methyl-5'-thioadenosine phosphorylase / adenosine deaminase: BOV_1479.
* Geranylgeranyl diphosphate <=> Prephytoene diphosphate. 2 Geranylgeranyl diphosphate <=> Diphosphate + Prephytoene diphosphate (R02065, EC 2.5.1.32). Catalysed by 15-cis-phytoene synthase: BOV_0889.
* Prephytoene diphosphate <=> 15-cis-Phytoene. Prephytoene diphosphate <=> Diphosphate + 15-cis-Phytoene (R04218, EC 2.5.1.32). Catalysed by 15-cis-phytoene synthase: BOV_0889.
* trans-Anhydromevalonate 5-phosphate <=> Isopentenyl phosphate. trans-Anhydromevalonate 5-phosphate <=> Isopentenyl phosphate + CO2 (R12895, EC 4.1.1.126). Catalysed by flavin prenyltransferase: BOV_A0269.
* (5S,6S)-6-Amino-5-hydroxycyclohexa-1,3-diene-1-carboxylate <=> (1R,6S)-6-Amino-5-oxocyclohex-2-ene-1-carboxylate (R09707, EC 5.3.3.17). Catalysed by trans-2,3-dihydro-3-hydroxyanthranilate isomerase: BOV_1331.
* 5-Oxopentanoate <=> Glutarate. 5-Oxopentanoate + NAD+ + H2O <=> Glutarate + NADH + H+ (R02401, EC 1.2.1.20). Catalysed by succinate-semialdehyde dehydrogenase / glutarate-semialdehyde dehydrogenase: gabD.
* (S)-2-Hydroxyglutarate <=> 2-Oxoglutarate. (S)-2-Hydroxyglutarate + Quinone <=> 2-Oxoglutarate + Hydroquinone (R12217, EC 1.1.5.13). Catalysed by (S)-2-hydroxyglutarate dehydrogenase: BOV_A0947.
* Glutarate <=> Glutaryl-CoA. Glutarate + Succinyl-CoA <=> Glutaryl-CoA + Succinate (R13035, EC 2.8.3.-). Catalysed by glutaryl-CoA transferase: BOV_1045, BOV_A0207.
* Chorismate <=> Isochorismate (R01717, EC 5.4.4.2). Catalysed by isochorismate synthase: entC (BOV_A0013).
* D-Lysine <=> 6-Amino-2-oxohexanoate (R13034). Catalysed by D-lysine oxidase: BOV_A0592.
* Delta1-Piperideine-2-carboxylate <=> L-Pipecolate. L-Pipecolate + NADP+ <=> Delta1-Piperideine-2-carboxylate + NADPH + H+ (R02203, EC 1.5.1.21). Catalysed by delta1-piperideine-2-carboxylate reductase: BOV_A0219.
* L-Pipecolate <=> (S)-2,3,4,5-Tetrahydropyridine-2-carboxylate. (S)-2,3,4,5-Tetrahydropyridine-2-carboxylate <=> L-Pipecolate (R08414). Catalysed by L-pipecolate oxidase: BOV_A0848.
* L-2-Aminoadipate 6-semialdehyde <=> L-2-Aminoadipate (R13037). Catalysed by L-aminoadipate-semialdehyde dehydrogenase: BOV_A0851.
* 2-Oxoadipate <=> (R)-2-Hydroxyglutarate. 2-Oxoadipate + Oxygen <=> (R)-2-Hydroxyglutarate + CO2 (R13011, EC 1.13.11.93). Catalysed by 2-oxoadipate dioxygenase/decarboxylase: BOV_A0850.
* Hydroxypyruvate <=> D-Glycerate. D-Glycerate + NAD+ <=> Hydroxypyruvate + NADH + H+ (R01388, EC 1.1.1.26, 1.1.1.81). Catalysed by glyoxylate reductase: BOV_2089; glyoxylate/hydroxypyruvate reductase: BOV_0005.
* D-Glycerate <=> 2-Phospho-D-glycerate. D-Glycerate + ATP <=> 2-Phospho-D-glycerate + ADP (R08572, EC 2.7.1.165). Catalysed by glycerate 2-kinase: BOV_0372.
* 2-Phosphoglycolate <=> Glycolate. 2-Phosphoglycolate + H2O <=> Glycolate + Orthophosphate (R01334, EC 3.1.3.18). Catalysed by phosphoglycolate phosphatase: BOV_0302, BOV_0968, gph (BOV_0975).
* Glycolate + Oxygen <=> Glyoxylate + Hydrogen peroxide (R00475, EC 1.1.3.15). Catalysed by glycolate dehydrogenase FAD-linked subunit: glcD (BOV_A0161).
* Hydroxypyruvate <=> D-Glycerate. D-Glycerate + NADP+ <=> Hydroxypyruvate + NADPH + H+ (R01392, EC 1.1.1.79, 1.1.1.81). Catalysed by glyoxylate/hydroxypyruvate reductase: BOV_0005.
* 1-Deoxy-D-xylulose 5-phosphate + Iminoglycine + Thiocarboxy-[sulfur-carrier protein] <=> 2-[(2R,5Z)-2-Carboxy-4-methylthiazol-5(2H)-ylidene]ethyl phosphate. 1-Deoxy-D-xylulose 5-phosphate + Iminoglycine + Thiocarboxy-[sulfur-carrier protein] <=> 2-[(2R,5Z)-2-Carboxy-4-methylthiazol-5(2H)-ylidene]ethyl phosphate + Sulfur-carrier protein + 2 H2O (R10247, EC 2.8.1.10). Catalysed by thiazole synthase: thiG (BOV_0206).
* 4-Amino-5-hydroxymethyl-2-methylpyrimidine diphosphate + 2-(2-Carboxy-4-methylthiazol-5-yl)ethyl phosphate <=> Thiamin monophosphate. 4-Amino-5-hydroxymethyl-2-methylpyrimidine diphosphate + 2-(2-Carboxy-4-methylthiazol-5-yl)ethyl phosphate <=> Thiamin monophosphate + Diphosphate + CO2 (R10712, EC 2.5.1.3). Catalysed by thiamine-phosphate pyrophosphorylase: BOV_0205, BOV_1650.
* Demethylmenaquinol <=> Menaquinol. Demethylmenaquinol + S-Adenosyl-L-methionine <=> Menaquinol + S-Adenosyl-L-homocysteine (R09736, EC 2.1.1.163). Catalysed by demethylmenaquinone methyltransferase / 2-methoxy-6-polyprenyl-1,4-benzoquinol methylase: ubiE.
* 2-Polyprenyl-6-methoxyphenol <=> 2-Methoxy-6-all-trans-polyprenyl-1,4-benzoquinol. 2-Polyprenyl-6-methoxyphenol + Oxygen <=> 2-Methoxy-6-all-trans-polyprenyl-1,4-benzoquinol + H2O (R12658, EC 1.14.13.-). Catalysed by 2-octaprenyl-6-methoxyphenol hydroxylase: BOV_1827, BOV_A0539.
* D-Xylulose <=> D-Xylulose 5-phosphate. ATP + D-Xylulose <=> ADP + D-Xylulose 5-phosphate (R01639, EC 2.7.1.17). Catalysed by xylulokinase: xylB (BOV_0550).
* trans-Cinnamate <=> cis-3-(3-Carboxyethenyl)-3,5-cyclohexadiene-1,2-diol. trans-Cinnamate + Oxygen + NADH + H+ <=> cis-3-(3-Carboxyethenyl)-3,5-cyclohexadiene-1,2-diol + NAD+ (R06783, EC 1.14.12.19). Catalysed by 3-phenylpropionate/trans-cinnamate dioxygenase ferredoxin reductase component: BOV_A0683.
* 5-Carboxy-2-pentenoyl-CoA <=> (3S)-3-Hydroxyadipyl-CoA. 5-Carboxy-2-pentenoyl-CoA + H2O <=> (3S)-3-Hydroxyadipyl-CoA (R06942, EC 4.2.1.17). Catalysed by enoyl-CoA hydratase: BOV_2097; 3-hydroxyacyl-CoA dehydrogenase / enoyl-CoA hydratase / 3-hydroxybutyryl-CoA epimerase: fadB.
* (3S)-3-Hydroxyadipyl-CoA <=> 3-Oxoadipyl-CoA. (3S)-3-Hydroxyadipyl-CoA + NAD+ <=> 3-Oxoadipyl-CoA + NADH + H+ (R06941, EC 1.1.1.157, 1.1.1.35). Catalysed by 3-hydroxybutyryl-CoA dehydrogenase: hbd (BOV_1894), BOV_A0203; 3-hydroxyacyl-CoA dehydrogenase / enoyl-CoA hydratase / 3-hydroxybutyryl-CoA epimerase: fadB.
* Coproporphyrin III <=> Fe-coproporphyrin III. Fe-coproporphyrin III + 2 H+ <=> Coproporphyrin III + Fe2+ (R11329, EC 4.99.1.9). Catalysed by protoporphyrin/coproporphyrin ferrochelatase: hemH.
* Nicotinate D-ribonucleotide <=> Deamino-NAD+. ATP + Nicotinate D-ribonucleotide <=> Diphosphate + Deamino-NAD+ (R03005, EC 2.7.7.18). Catalysed by nicotinate-nucleotide adenylyltransferase: nadD (BOV_1775).
* Deamino-NAD+ <=> NAD+. ATP + Deamino-NAD+ + Ammonia <=> AMP + Diphosphate + NAD+ (R00189, EC 6.3.1.5). Catalysed by NAD+ synthase: nadE (BOV_0981).
* Glycine <=> Iminoglycine. Glycine + Oxygen <=> Iminoglycine + Hydrogen peroxide (R07463, EC 1.4.3.19). Catalysed by glycine oxidase: thiO (BOV_0208).
* Oxaloacetate <=> L-Aspartate. L-Aspartate + 2-Oxoglutarate <=> Oxaloacetate + L-Glutamate (R00355, EC 2.6.1.1). Catalysed by aspartate aminotransferase: aspC.
* Glycine <=> 5-Aminolevulinate. Succinyl-CoA + Glycine <=> 5-Aminolevulinate + CoA + CO2 (R00830, EC 2.3.1.37). Catalysed by 5-aminolevulinate synthase: hemA (BOV_0335).
* Sirohydrochlorin <=> Siroheme. Siroheme + 2 H+ <=> Fe2+ + Sirohydrochlorin (R02864, EC 4.99.1.4). Catalysed by uroporphyrin-III C-methyltransferase / precorrin-2 dehydrogenase / sirohydrochlorin ferrochelatase: cysG.
* Anthraniloyl-CoA <=> 2-Methylquinolin-4-ol. Anthraniloyl-CoA + 2 Malonyl-CoA <=> 2-Methylquinolin-4-ol + 3 CO2 + 3 CoA (R12049, EC 2.3.1.-). Catalysed by acyl carrier protein: acpP (BOV_0464).
* Indoleglycerol phosphate <=> Indole. Indoleglycerol phosphate <=> Indole + D-Glyceraldehyde 3-phosphate (R02340, EC 4.2.1.20). Catalysed by tryptophan synthase alpha chain: trpA; tryptophan synthase beta chain: trpB.
* Acetate <=> Acetyl phosphate. ATP + Acetate <=> ADP + Acetyl phosphate (R00315, EC 2.7.2.1). Catalysed by acetate kinase: ackA (BOV_A0334).
* Acetate <=> Acetyl-CoA. ATP + Acetate + CoA <=> AMP + Diphosphate + Acetyl-CoA (R00235, EC 6.2.1.1). Catalysed by acetyl-CoA synthetase: acsA (BOV_1744).
* 5,10-Methylenetetrahydrofolate <=> 5-Methyltetrahydrofolate. 5-Methyltetrahydrofolate + NAD+ <=> 5,10-Methylenetetrahydrofolate + NADH + H+ (R07168, EC 1.5.1.54). Catalysed by methylenetetrahydrofolate reductase (NADH): metF (BOV_1406).
* Thiamin monophosphate <=> Thiamine. Thiamin monophosphate + H2O <=> Thiamine + Orthophosphate (R02135, EC 3.1.3.1). Catalysed by alkaline phosphatase: phoA.
* Thiamine <=> Thiamin diphosphate. ATP + Thiamine <=> AMP + Thiamin diphosphate (R00619, EC 2.7.6.2). Catalysed by thiamine pyrophosphokinase: BOV_1694.
* 2-trans,6-trans-Farnesal <=> Farnesoic acid. 2-trans,6-trans-Farnesal + NAD+ + H2O <=> Farnesoic acid + NADH + H+ (R08146, EC 1.2.1.3). Catalysed by aldehyde dehydrogenase (NAD+): BOV_A0631, BOV_A0956.
* 5-Hydroxyisourate <=> 5-Hydroxy-2-oxo-4-ureido-2,5-dihydro-1H-imidazole-5-carboxylate. 5-Hydroxyisourate + H2O <=> 5-Hydroxy-2-oxo-4-ureido-2,5-dihydro-1H-imidazole-5-carboxylate (R06601, EC 3.5.2.17). Catalysed by 5-hydroxyisourate hydrolase: uraH (BOV_0511).
* (S)-Allantoin <=> Allantoate. (S)-Allantoin + H2O <=> Allantoate (R02425, EC 3.5.2.5). Catalysed by allantoinase: BOV_0363.
* S-Adenosyl-L-homocysteine <=> S-Ribosyl-L-homocysteine. S-Adenosyl-L-homocysteine + H2O <=> S-Ribosyl-L-homocysteine + Adenine (R00194, EC 3.2.2.9). Catalysed by adenosylhomocysteine nucleosidase: BOV_A0327.
* 7,8-Dihydroneopterin 3'-triphosphate <=> 6-Pyruvoyltetrahydropterin. 7,8-Dihydroneopterin 3'-triphosphate <=> 6-Pyruvoyltetrahydropterin + Triphosphate (R04286, EC 4.2.3.12). Catalysed by 6-pyruvoyltetrahydropterin/6-carboxytetrahydropterin synthase: queD.
* N-Acetyl-D-mannosamine <=> N-Acetyl-D-mannosamine 6-phosphate. ATP + N-Acetyl-D-mannosamine <=> ADP + N-Acetyl-D-mannosamine 6-phosphate (R02705, EC 2.7.1.60). Catalysed by N-acetylmannosamine-6-phosphate 2-epimerase / N-acetylmannosamine kinase: BOV_A0354.
* Ammonia <=> L-Glutamine. ATP + L-Glutamate + Ammonia <=> ADP + Orthophosphate + L-Glutamine (R00253, EC 6.3.1.2). Catalysed by glutamine synthetase: glnA (BOV_0970), BOV_A0686, BOV_A0715.
* (2R)-3-Sulfolactate <=> 3-Sulfopyruvate. (2R)-3-Sulfolactate + NAD+ <=> 3-Sulfopyruvate + NADH + H+ (R07136, EC 1.1.1.37). Catalysed by malate dehydrogenase: mdh.
* L-Tyrosine <=> 3-(4-Hydroxyphenyl)pyruvate. L-Tyrosine + 2-Oxoglutarate <=> 3-(4-Hydroxyphenyl)pyruvate + L-Glutamate (R00734, EC 2.6.1.1, 2.6.1.9). Catalysed by aspartate aminotransferase: aspC; histidinol-phosphate aminotransferase: BOV_0630, hisC.
* Propanoyl-CoA <=> Propenoyl-CoA. Electron-transferring flavoprotein + Propanoyl-CoA <=> Reduced electron-transferring flavoprotein + Propenoyl-CoA (R04432, EC 1.3.8.1). Catalysed by butyryl-CoA dehydrogenase: BOV_A0391.
* 3-Oxopropanoate <=> Acetyl-CoA. 3-Oxopropanoate + CoA + NAD+ <=> Acetyl-CoA + CO2 + NADH + H+ (R00705, EC 1.2.1.18, 1.2.1.27). Catalysed by malonate-semialdehyde dehydrogenase (acetylating) / methylmalonate-semialdehyde dehydrogenase: mmsA (BOV_1765).
* 3-Oxopropanoate <=> Acetyl-CoA. 3-Oxopropanoate + CoA + NADP+ <=> Acetyl-CoA + CO2 + NADPH + H+ (R00706, EC 1.2.1.18). Catalysed by malonate-semialdehyde dehydrogenase (acetylating) / methylmalonate-semialdehyde dehydrogenase: mmsA.
* 2-Hydroxy-5-carboxymethylmuconate semialdehyde <=> 5-Carboxymethyl-2-hydroxymuconate. 2-Hydroxy-5-carboxymethylmuconate semialdehyde + NAD+ + H2O <=> 5-Carboxymethyl-2-hydroxymuconate + NADH + H+ (R04418, EC 1.2.1.60). Catalysed by 5-carboxymethyl-2-hydroxymuconic-semialdehyde dehydrogenase: hpaE (BOV_A1064).
* 5-Carboxymethyl-2-hydroxymuconate <=> 5-Carboxy-2-oxohept-3-enedioate (R04379, EC 5.3.3.10). Catalysed by 5-carboxymethyl-2-hydroxymuconate isomerase: hpcD (BOV_A1065).
* 1-Dephospho-KDO2-lipid A <=> 1-PEtN-KDO2-lipid A. Phosphatidylethanolamine + 1-Dephospho-KDO2-lipid A <=> Diacylglycerol + 1-PEtN-KDO2-lipid A (R12202, EC 2.7.8.43). Catalysed by lipid A ethanolaminephosphotransferase: BOV_1874.
* 3-Aminopropanal <=> beta-Alanine. 3-Aminopropanal + NAD+ + H2O <=> beta-Alanine + NADH + H+ (R00904, EC 1.2.1.3). Catalysed by aldehyde dehydrogenase (NAD+): BOV_A0631, BOV_A0956.
* 8-Amino-7-(carboxyamino)nonanoate <=> Dethiobiotin. 8-Amino-7-(carboxyamino)nonanoate + ATP <=> Dethiobiotin + ADP + Orthophosphate (R12934, EC 6.3.3.3). Catalysed by dethiobiotin synthetase: bioD.
* D-Glucose 1-phosphate <=> CDP-glucose. CTP + D-Glucose 1-phosphate <=> Diphosphate + CDP-glucose (R00956, EC 2.7.7.33). Catalysed by glucose-1-phosphate cytidylyltransferase: BOV_A0382.
* UDP-2-acetamido-2-deoxy-alpha-D-ribo-hex-3-uluronate <=> UDP-2-acetamido-3-amino-2,3-dideoxy-alpha-D-glucuronate. UDP-2-acetamido-2-deoxy-alpha-D-ribo-hex-3-uluronate + L-Glutamate <=> UDP-2-acetamido-3-amino-2,3-dideoxy-alpha-D-glucuronate + 2-Oxoglutarate (R10141, EC 2.6.1.98). Catalysed by UDP-2-acetamido-2-deoxy-ribo-hexuluronate aminotransferase: BOV_1544.
* 1D-myo-Inositol 3-phosphate <=> myo-Inositol. 1D-myo-Inositol 3-phosphate + H2O <=> myo-Inositol + Orthophosphate (R01187, EC 3.1.3.25). Catalysed by myo-inositol-1(or 4)-monophosphatase: BOV_1653, BOV_A0192, BOV_A0673.
* Agmatine <=> Putrescine. Agmatine + H2O <=> Putrescine + Urea (R01157, EC 3.5.3.11). Catalysed by agmatinase: speB (BOV_0784), BOV_1883.
* N4-Acetylaminobutanal <=> 4-Acetamidobutanoate. N4-Acetylaminobutanal + NAD+ + H2O <=> 4-Acetamidobutanoate + NADH + H+ (R05050, EC 1.2.1.3). Catalysed by aldehyde dehydrogenase (NAD+): BOV_A0631, BOV_A0956.
* 1-Acyl-sn-glycerol 3-phosphate <=> Phosphatidate. Phosphatidate + CoA <=> 1-Acyl-sn-glycerol 3-phosphate + Acyl-CoA (R02241, EC 2.3.1.51). Catalysed by 1-acyl-sn-glycerol-3-phosphate acyltransferase: BOV_1920.
* dTDP-4-oxo-6-deoxy-D-glucose <=> dTDP-4-dehydro-beta-L-rhamnose (R06514, EC 5.1.3.13). Catalysed by dTDP-4-dehydrorhamnose 3,5-epimerase: rfbC (BOV_A0379).
* (S)-1-Pyrroline-5-carboxylate <=> L-Proline. L-Proline + NAD+ <=> (S)-1-Pyrroline-5-carboxylate + NADH + H+ (R01248, EC 1.5.1.2). Catalysed by pyrroline-5-carboxylate reductase: proC.
* 3-(Methylthio)propanoyl-CoA <=> 3-(Methylthio)acryloyl-CoA. 3-(Methylthio)propanoyl-CoA + Acceptor <=> 3-(Methylthio)acryloyl-CoA + Reduced acceptor (R11130, EC 1.3.99.41). Catalysed by 3-(methylsulfanyl)propanoyl-CoA dehydrogenase: BOV_0420, BOV_A0746.
* Prephenate <=> 3-(4-Hydroxyphenyl)pyruvate. Prephenate + NAD+ <=> 3-(4-Hydroxyphenyl)pyruvate + CO2 + NADH + H+ (R01728, EC 1.3.1.12). Catalysed by cyclohexadieny/prephenate dehydrogenase: tyrC (BOV_1914).
* L-Arogenate <=> L-Tyrosine. L-Arogenate + NAD+ <=> L-Tyrosine + CO2 + NADH + H+ (R00732, EC 1.3.1.43). Catalysed by cyclohexadieny/prephenate dehydrogenase: tyrC.
* L-Arogenate <=> L-Phenylalanine. L-Arogenate <=> L-Phenylalanine + H2O + CO2 (R00691, EC 4.2.1.51). Catalysed by prephenate dehydratase: pheA.
* GDP-4-amino-4,6-dideoxy-alpha-D-mannose <=> GDP-N-formyl-alpha-D-perosamine. 10-Formyltetrahydrofolate + GDP-4-amino-4,6-dideoxy-alpha-D-mannose <=> Tetrahydrofolate + GDP-N-formyl-alpha-D-perosamine (R12790, EC 2.1.2.14). Catalysed by GDP-perosamine N-formyltransferase: BOV_0521.
* Nitrate <=> Nitrite. Nitrate + Hydroquinone <=> Nitrite + Quinone + H2O (R09497, EC 1.7.5.1). Catalysed by nitrate reductase / nitrite oxidoreductase, alpha subunit: BOV_A0275; nitrate reductase / nitrite oxidoreductase, beta subunit: narH; nitrate reductase gamma subunit: narI.
* D-Glucose 1-phosphate <=> D-Glucose 6-phosphate (R08639, EC 5.4.2.2). Catalysed by phosphoglucomutase: pgm.
* Thiosulfate <=> Tetrathionate. 2 Thiosulfate + 2 Ferricytochrome c <=> Tetrathionate + 2 Ferrocytochrome c (R00029, EC 1.8.2.2). Catalysed by thiosulfate dehydrogenase: BOV_A0320.
* GDP-4-dehydro-6-deoxy-D-mannose <=> GDP-L-fucose. GDP-L-fucose + NADP+ <=> GDP-4-dehydro-6-deoxy-D-mannose + NADPH + H+ (R05692, EC 1.1.1.271). Catalysed by GDP-L-fucose synthase: BOV_A0361.
* Hexadecanoic acid <=> Palmitoyl-CoA. ATP + Hexadecanoic acid + CoA <=> AMP + Palmitoyl-CoA + Diphosphate (R01280, EC 6.2.1.3). Catalysed by long-chain-fatty-acid---CoA ligase: fadD (BOV_0303).
* Ubiquinone + NADH + H+ => Ubiquinol + NAD+. Ubiquinone + NADH + H+ + 4 H+ <=> Ubiquinol + NAD+ + 4 H+ (R11945, EC 7.1.1.2). Catalysed by NADH-quinone oxidoreductase subunit A: nuoA (BOV_0797); NADH-quinone oxidoreductase subunit B: nuoB (BOV_0798); NADH-quinone oxidoreductase subunit C: nuoC (BOV_0799); NADH-quinone oxidoreductase subunit D: nuoD (BOV_0800); NADH-quinone oxidoreductase subunit E: nuoE (BOV_0801); NADH-quinone oxidoreductase subunit F: nuoF (BOV_0802); NADH-quinone oxidoreductase subunit G: nuoG (BOV_0803); NADH-quinone oxidoreductase subunit H: nuoH (BOV_0804); NADH-quinone oxidoreductase subunit I: nuoI (BOV_0805); NADH-quinone oxidoreductase subunit J: nuoJ (BOV_0806); NADH-quinone oxidoreductase subunit K: nuoK (BOV_0807); NADH-quinone oxidoreductase subunit L: nuoL (BOV_0808); NADH-quinone oxidoreductase subunit M: nuoM (BOV_0809); NADH-quinone oxidoreductase subunit N: nuoN (BOV_0810).
* D-Ribose 5-phosphate <=> 5-Phospho-alpha-D-ribose 1-diphosphate. ATP + D-Ribose 5-phosphate <=> AMP + 5-Phospho-alpha-D-ribose 1-diphosphate (R01049, EC 2.7.6.1). Catalysed by ribose-phosphate pyrophosphokinase: prsA (BOV_1482).
* 2-Oxoadipate <=> Glutaryl-CoA. 2-Oxoadipate + CoA + NAD+ <=> Glutaryl-CoA + CO2 + NADH + H+ (R01933, EC 1.2.1.-). Catalysed by dihydrolipoyl dehydrogenase: lpdA-2, lpdA-3, lpdA-1; 2-oxoglutarate dehydrogenase E2 component (dihydrolipoamide succinyltransferase): sucB.
* Malonyl-[acyl-carrier protein] + Hexadecanoyl-[acp] <=> 3-Oxostearoyl-[acp]. Hexadecanoyl-[acp] + Malonyl-[acyl-carrier protein] <=> 3-Oxostearoyl-[acp] + Acyl-carrier protein + CO2 (R07762, EC 2.3.1.179, 2.3.1.41). Catalysed by 3-oxoacyl-[acyl-carrier-protein] synthase I: fabB; 3-oxoacyl-[acyl-carrier-protein] synthase II: fabF, BOV_0845, BOV_0846.
* 3-Oxostearoyl-[acp] <=> (3R)-3-Hydroxyoctadecanoyl-[acyl-carrier protein]. 3-Oxostearoyl-[acp] + NADPH + H+ <=> (3R)-3-Hydroxyoctadecanoyl-[acyl-carrier protein] + NADP+ (R07763, EC 1.1.1.100). Catalysed by 3-oxoacyl-[acyl-carrier protein] reductase: fabG, BOV_A0027, BOV_A0339, BOV_A0727, BOV_A0955.
* (3R)-3-Hydroxyoctadecanoyl-[acyl-carrier protein] <=> (2E)-Octadecenoyl-[acp]. (3R)-3-Hydroxyoctadecanoyl-[acyl-carrier protein] <=> (2E)-Octadecenoyl-[acp] + H2O (R07764, EC 2.3.1.-, 4.2.1.-). Catalysed by 3-hydroxyacyl-[acyl-carrier-protein] dehydratase: fabZ.
* (2E)-Octadecenoyl-[acp] <=> Octadecanoyl-[acyl-carrier protein]. (2E)-Octadecenoyl-[acp] + NADH + H+ <=> Octadecanoyl-[acyl-carrier protein] + NAD+ (R07765, EC 1.3.1.9). Catalysed by enoyl-[acyl-carrier protein] reductase I: fabI-1, fabI-2.
* Retinol <=> Retinal. Retinol + NAD+ <=> Retinal + NADH + H+ (R02124, EC 1.1.1.1). Catalysed by alcohol dehydrogenase: BOV_0844, BOV_A0344, BOV_A0687; alcohol dehydrogenase, propanol-preferring: BOV_0195, BOV_1026.
* CoA <=> Acyl-carrier protein. CoA + Apo-[acyl-carrier protein] <=> Adenosine 3',5'-bisphosphate + Acyl-carrier protein (R01625, EC 2.7.8.7). Catalysed by holo-[acyl-carrier protein] synthase: acpS (BOV_0652); enterobactin synthetase component D / holo-[acyl-carrier protein] synthase: BOV_A0008.
* Pantetheine 4'-phosphate <=> Dephospho-CoA. Dephospho-CoA + H2O <=> Pantetheine 4'-phosphate + AMP (R03036, EC 3.6.1.9). Catalysed by nucleoside triphosphate diphosphatase: BOV_1031.
* Acetoacetyl-CoA <=> Acetoacetate. ATP + Acetoacetate + CoA <=> AMP + Diphosphate + Acetoacetyl-CoA (R01357, EC 6.2.1.16). Catalysed by acetoacetyl-CoA synthetase: BOV_0018.
* Acetoacetyl-CoA <=> (S)-3-Hydroxybutanoyl-CoA. (S)-3-Hydroxybutanoyl-CoA + NADP+ <=> Acetoacetyl-CoA + NADPH + H+ (R01976, EC 1.1.1.157). Catalysed by 3-hydroxybutyryl-CoA dehydrogenase: hbd, BOV_A0203.
* (S)-3-Hydroxybutanoyl-CoA <=> (R)-3-Hydroxybutanoyl-CoA (R03276, EC 5.1.2.3). Catalysed by 3-hydroxyacyl-CoA dehydrogenase / enoyl-CoA hydratase / 3-hydroxybutyryl-CoA epimerase: fadB.
* 3-Oxopropanoate <=> beta-Alanine. L-Alanine + 3-Oxopropanoate <=> Pyruvate + beta-Alanine (R00907, EC 2.6.1.18). Catalysed by beta-alanine--pyruvate transaminase: BOV_A0868.
* Propanoyl-CoA <=> Enzyme N6-(S-propyldihydrolipoyl)lysine. Propanoyl-CoA + Enzyme N6-(dihydrolipoyl)lysine <=> CoA + Enzyme N6-(S-propyldihydrolipoyl)lysine (R10998, EC 2.3.1.168). Catalysed by 2-oxoisovalerate dehydrogenase E2 component (dihydrolipoyl transacylase): BOV_A0457.
* Fumarate <=> L-Aspartate. L-Aspartate <=> Fumarate + Ammonia (R00490, EC 4.3.1.1). Catalysed by aspartate ammonia-lyase: aspA (BOV_1884).
* L-Glutamate <=> L-Glutamine. L-Glutamine + H2O <=> L-Glutamate + Ammonia (R00256, EC 3.5.1.2, 6.3.5.5). Catalysed by carbamoyl-phosphate synthase large subunit: carB; carbamoyl-phosphate synthase small subunit: carA; phosphoribosylformylglycinamidine synthase subunit PurQ / glutaminase: purQ.
* L-Glutamate <=> D-Glutamate (R00260, EC 5.1.1.3). Catalysed by glutamate racemase: murI (BOV_1157).
* 2-Oxoglutarate <=> L-Glutamate. 2 L-Glutamate + NADP+ <=> L-Glutamine + 2-Oxoglutarate + NADPH + H+ (R00114, EC 1.4.1.13). Catalysed by glutamate synthase (NADPH) large chain: gltB; glutamate synthase (NADPH) small chain: gltD.
* 2-Oxoglutarate <=> L-Glutamate. L-Glutamate + NAD+ + H2O <=> 2-Oxoglutarate + Ammonia + NADH + H+ (R00243, EC 1.4.1.2). Catalysed by glutamate dehydrogenase: BOV_1751.
* Glyoxylate <=> Glycolate. Glycolate + NADP+ <=> Glyoxylate + NADPH + H+ (R00465, EC 1.1.1.79). Catalysed by glyoxylate/hydroxypyruvate reductase: BOV_0005.
* (4R)-4-Hydroxy-2-oxoglutarate <=> L-erythro-4-Hydroxyglutamate. L-erythro-4-Hydroxyglutamate + 2-Oxoglutarate <=> (4R)-4-Hydroxy-2-oxoglutarate + L-Glutamate (R05052, EC 2.6.1.1). Catalysed by aspartate aminotransferase: aspC.
* (4R)-4-Hydroxy-2-oxoglutarate <=> L-erythro-4-Hydroxyglutamate. D-Aspartate + (4R)-4-Hydroxy-2-oxoglutarate <=> Oxaloacetate + L-erythro-4-Hydroxyglutamate (R05053, EC 2.6.1.21). Catalysed by D-alanine transaminase: BOV_A0876.
* Glyoxylate <=> Glycolate. Glycolate + Acceptor <=> Glyoxylate + Reduced acceptor (R00476, EC 1.1.99.14). Catalysed by glycolate dehydrogenase FAD-linked subunit: glcD.
* Pyridoxine <=> Pyridoxine phosphate. ATP + Pyridoxine <=> ADP + Pyridoxine phosphate (R01909, EC 2.7.1.35). Catalysed by pyridoxine kinase: BOV_1761.
* Pyruvate <=> (S)-Lactate. (S)-Lactate + 2 Ferricytochrome c <=> Pyruvate + 2 Ferrocytochrome c + 2 H+ (R00196, EC 1.1.2.3). Catalysed by L-lactate dehydrogenase (cytochrome): lldD (BOV_A0862).
* Acetate <=> Acetyl adenylate. ATP + Acetate <=> Diphosphate + Acetyl adenylate (R00316, EC 6.2.1.1). Catalysed by acetyl-CoA synthetase: acsA.
* Acetyl adenylate <=> Acetyl-CoA. Acetyl adenylate + CoA <=> AMP + Acetyl-CoA (R00236, EC 6.2.1.1). Catalysed by acetyl-CoA synthetase: acsA.
* Acetaldehyde <=> Acetate. Acetaldehyde + NAD+ + H2O <=> Acetate + NADH + H+ (R00710, EC 1.2.1.3). Catalysed by aldehyde dehydrogenase (NAD+): BOV_A0631, BOV_A0956.
* Acetaldehyde <=> Acetate. Acetaldehyde + NADP+ + H2O <=> Acetate + NADPH + H+ (R00711, EC 1.2.1.-). Catalysed by aldehyde dehydrogenase: BOV_0194.
* alpha-D-Ribose 1-methylphosphonate 5-triphosphate <=> alpha-D-Ribose 1-methylphosphonate 5-phosphate. alpha-D-Ribose 1-methylphosphonate 5-triphosphate + H2O <=> alpha-D-Ribose 1-methylphosphonate 5-phosphate + Diphosphate (R10186, EC 3.6.1.63). Catalysed by alpha-D-ribose 1-methylphosphonate 5-triphosphate diphosphatase: phnM (BOV_0853).
* alpha-D-Ribose 1,2-cyclic phosphate 5-phosphate <=> D-Ribose 1,5-bisphosphate. alpha-D-Ribose 1,2-cyclic phosphate 5-phosphate + H2O <=> D-Ribose 1,5-bisphosphate (R10205, EC 3.1.4.55). Catalysed by phosphoribosyl 1,2-cyclic phosphate phosphodiesterase: BOV_0964.
* D-Ribose 1,5-bisphosphate <=> 5-Phospho-alpha-D-ribose 1-diphosphate. D-Ribose 1,5-bisphosphate + ATP <=> 5-Phospho-alpha-D-ribose 1-diphosphate + ADP (R06836, EC 2.7.4.23). Catalysed by ribose 1,5-bisphosphokinase: phnN (BOV_1060).
* Pyruvate <=> (R)-Lactate. (R)-Lactate + 2 Ferricytochrome c <=> Pyruvate + 2 Ferrocytochrome c + 2 H+ (R00197, EC 1.1.2.4). Catalysed by D-lactate dehydrogenase (cytochrome): BOV_1366.
* Pyruvate <=> Acetyl-CoA. Pyruvate + CoA + NAD+ <=> Acetyl-CoA + CO2 + NADH + H+ (R00209, EC 1.2.1.104). Catalysed by pyruvate dehydrogenase E1 component subunit alpha: pdhA (BOV_1087); pyruvate dehydrogenase E1 component subunit beta: pdhB (BOV_1086); dihydrolipoyl dehydrogenase: lpdA-2, lpdA-3, lpdA-1; pyruvate dehydrogenase E2 component (dihydrolipoyllysine-residue acetyltransferase): BOV_1085.
* Pyruvate <=> L-Cysteine. L-Cysteine + H2O <=> Hydrogen sulfide + Pyruvate + Ammonia (R00782, EC 4.4.1.13). Catalysed by cysteine-S-conjugate beta-lyase: metC.
* L-Cystine <=> Thiocysteine. L-Cystine + H2O <=> Pyruvate + Ammonia + Thiocysteine (R02408, EC 4.4.1.13). Catalysed by cysteine-S-conjugate beta-lyase: metC.
* L-Cysteate <=> 3-Sulfopyruvate. L-Cysteate + 2-Oxoglutarate <=> 3-Sulfopyruvate + L-Glutamate (R02433, EC 2.6.1.1). Catalysed by aspartate aminotransferase: aspC.
* Pyruvate <=> D-Alanine. D-Alanine + 2-Oxoglutarate <=> Pyruvate + D-Glutamate (R01148, EC 2.6.1.21). Catalysed by D-alanine transaminase: BOV_A0876.
* D-Alanine <=> D-Alanyl-D-alanine. ATP + 2 D-Alanine <=> ADP + Orthophosphate + D-Alanyl-D-alanine (R01150, EC 6.3.2.4). Catalysed by D-alanine-D-alanine ligase: ddlA (BOV_1232), ddlB (BOV_1385).
* Pyruvate <=> D-Alanine. D-Amino acid + Pyruvate <=> 2-Oxo acid + D-Alanine (R01344, EC 2.6.1.21). Catalysed by D-alanine transaminase: BOV_A0876.
* Pyruvate <=> Mercaptopyruvate. Mercaptopyruvate + Thioredoxin <=> Hydrogen sulfide + Pyruvate + Thioredoxin disulfide (R03105, EC 2.8.1.2). Catalysed by thiosulfate/3-mercaptopyruvate sulfurtransferase: BOV_1020.
* 3-Sulfinylpyruvate <=> 3-Sulfino-L-alanine. 3-Sulfino-L-alanine + 2-Oxoglutarate <=> 3-Sulfinylpyruvate + L-Glutamate (R02619, EC 2.6.1.1). Catalysed by aspartate aminotransferase: aspC.
* L-Cysteine + [Enzyme]-cysteine <=> [Enzyme]-S-sulfanylcysteine. [Enzyme]-cysteine + L-Cysteine <=> [Enzyme]-S-sulfanylcysteine + L-Alanine (R07460, EC 2.8.1.7). Catalysed by cysteine desulfurase: BOV_0924.
* 3-Sulfino-L-alanine <=> Hypotaurine. 3-Sulfino-L-alanine <=> Hypotaurine + CO2 (R02466, EC 4.1.1.15). Catalysed by glutamate decarboxylase: BOV_A0309.
* Taurine <=> L-Cysteate. L-Cysteate <=> Taurine + CO2 (R01682, EC 4.1.1.15). Catalysed by glutamate decarboxylase: BOV_A0309.
* Mercaptopyruvate <=> L-Cysteine. L-Cysteine + 2-Oxoglutarate <=> Mercaptopyruvate + Glutamate (R00896, EC 2.6.1.1). Catalysed by aspartate aminotransferase: aspC.
* Phosphoenolpyruvate <=> Pyruvate. Nucleoside triphosphate + Pyruvate <=> NDP + Phosphoenolpyruvate (R02320, EC 2.7.1.40). Catalysed by pyruvate kinase: pyk.
* Glyoxylate <=> Glycolate. Glycolate + NAD+ <=> Glyoxylate + NADH + H+ (R00717, EC 1.1.1.26). Catalysed by glyoxylate reductase: BOV_2089.
* 2-Oxoglutarate <=> Succinyl-CoA. 2-Oxoglutarate + CoA + NAD+ <=> Succinyl-CoA + CO2 + NADH + H+ (R08549, EC 1.2.1.105). Catalysed by 2-oxoglutarate dehydrogenase E1 component: sucA; dihydrolipoyl dehydrogenase: lpdA-2, lpdA-3, lpdA-1; 2-oxoglutarate dehydrogenase E2 component (dihydrolipoamide succinyltransferase): sucB.
* D-Glutamate <=> D-Glutamine. D-Glutamine + H2O <=> D-Glutamate + Ammonia (R01579, EC 3.5.1.2). Catalysed by phosphoribosylformylglycinamidine synthase subunit PurQ / glutaminase: purQ.
* (3S)-Citramalyl-CoA <=> (S)-2-Methylmalate. Succinyl-CoA + (S)-2-Methylmalate <=> Succinate + (3S)-Citramalyl-CoA (R03154, EC 2.8.3.22). Catalysed by itaconate CoA-transferase: BOV_A0147.
* Succinate semialdehyde <=> 2,4-Dihydroxyhept-2-enedioate. Succinate semialdehyde + Pyruvate <=> 2,4-Dihydroxyhept-2-enedioate (R01647, EC 4.1.2.52). Catalysed by 4-hydroxy-2-oxoheptanedioate aldolase: BOV_0835, hpaI (BOV_A1060).
* 2-Hydroxy-6-oxoocta-2,4,7-trienoate <=> 3-Vinylcatechol. 3-Vinylcatechol + Oxygen <=> 2-Hydroxy-6-oxoocta-2,4,7-trienoate (R05404, EC 1.13.11.2). Catalysed by catechol 2,3-dioxygenase: BOV_0840.
* 2-Methylpropanoyl-CoA <=> 2-Methylprop-2-enoyl-CoA. 2-Methylpropanoyl-CoA + Acceptor <=> 2-Methylprop-2-enoyl-CoA + Reduced acceptor (R02661, EC 1.3.8.1, 1.3.8.7). Catalysed by butyryl-CoA dehydrogenase: BOV_A0391; acyl-CoA dehydrogenase: BOV_A0749.
